One subsystem of Path2Models BMID000000140793, a genome-scale metabolic model of Methylibium petroleiphilum (strain PM1): 29 reactions and 48 genes.
The model assigns no subsystems; reactions are grouped by the KEGG pathway of their KEGG reaction, so a group may be only a fragment of its pathway. Arrows are two-way because the pipeline did not curate directions.

reaction | equation | compartment | EC | gene rule | PMID
succinyl-CoA:acetoacetate CoA-transferase | acetoacetate + succinyl-CoA(5-) <=> acetoacetyl-CoA(4-) + succinate(2-) | intracellular | 2.8.3.5 | Mpe_A1456 or Mpe_A1457 | -
Acetyl-CoA:acetyl-CoA C-acetyltransferase | CoA + acetoacetyl-CoA(4-) <=> 2 acetyl-CoA(4-) | intracellular | 2.3.1.16, 2.3.1.9 | Mpe_A1536 or Mpe_A1776 or Mpe_A1869 or Mpe_A3367 | -
(S)-3-hydroxy-3-methylglutaryl-CoA acetoacetate-lyase (acetyl-CoA-forming) | acetoacetate + acetyl-CoA(4-) <=> (3S)-3-hydroxy-3-methylglutaryl-CoA(5-) | intracellular | 4.1.3.4 | Mpe_A3354 or MetaCyc_GHBE_3393_MONOMER | -
(S)-3-Hydroxy-3-methylglutaryl-CoA hydro-lyase (trans-3-methylglutaconyl-CoA-forming) | H2O + 3-methylglutaconyl-CoA <=> (3S)-3-hydroxy-3-methylglutaryl-CoA(5-) | intracellular | 4.2.1.18 | Mpe_A0881 or Mpe_A3358 or MetaCyc_GHBE_3397_MONOMER | -
acetyl-CoA:propanoyl-CoA 2-C-acetyltransferase | CoA + 2-methylacetoacetyl-CoA(4-) <=> acetyl-CoA(4-) + propionyl-CoA(4-) | intracellular | 2.3.1.16, 2.3.1.9 | Mpe_A0416 or Mpe_A0879 | -
Propanoyl-CoA:carbon-dioxide ligase (ADP-forming) | H(+) + (S)-methylmalonyl-CoA(5-) + ADP + phosphate <=> ATP + bicarbonate + propionyl-CoA(4-) | intracellular | 6.4.1.3 | Mpe_A1016 or Mpe_A1017 | -
3-Methylcrotonoyl-CoA:carbon-dioxide ligase (ADP-forming) | H(+) + ADP + phosphate + 3-methylglutaconyl-CoA <=> ATP + 3-methylbut-2-enoyl-CoA + bicarbonate | intracellular | 6.4.1.4 | Mpe_A3356 or Mpe_A3359 | -
3-Hydroxyisopentyl-CoA hydro-lyase | H2O + 3-methylbut-2-enoyl-CoA <=> 3-hydroxyisovaleryl-CoA | intracellular | 4.2.1.17 | Mpe_A0597 | -
3-methylbutanoyl-CoA:(acceptor) 2,3-oxidoreductase | H(+) + isovaleryl-CoA + FAD <=> H(+) + FADH2 + 3-methylbut-2-enoyl-CoA | intracellular | 1.3.8.4, 1.3.8.7, 1.3.99.10, 1.3.99.3 | Mpe_A3360 or Mpe_A1953 | -
(S)-Methylmalonate semialdehyde:NAD+ oxidoreductase (CoA-propanoylating) | CoA + NAD(+) + (S)-methylmalonate semialdehyde <=> NADH(2-) + CO(2) + propionyl-CoA(4-) | intracellular | 1.2.1.27 | Mpe_A3524 | -
R07603 | 2 H(+) + (S)-3-methyl-2-oxovalerate + Thiamine diphosphate <=> CO(2) + 2-Methyl-1-hydroxybutyl-TPP | intracellular | 1.2.4.4 | Mpe_A2010 or Mpe_A2126 or Mpe_A2524 | -
R07604 | H(+) + [Dihydrolipoyllysine-residue (2-methylpropanoyl)transferase] S-(2-methylbutanoyl)dihydrolipoyllysine + Thiamine diphosphate <=> 2-Methyl-1-hydroxybutyl-TPP + Enzyme N6-(lipoyl)lysine | intracellular | 1.2.4.4 | Mpe_A2010 or Mpe_A2126 or Mpe_A2524 | -
enzyme N6-(dihydrolipoyl)lysine:NAD+ oxidoreductase | H(+) + NADH(2-) + Enzyme N6-(lipoyl)lysine <=> dihydrolipoylprotein + NAD(+) | intracellular | 1.8.1.4 | Mpe_A2010 or Mpe_A2126 or Mpe_A2524 or Mpe_A2012 or Mpe_A2013 or Mpe_A0874 or Mpe_A1600 or Mpe_A1601 or Mpe_A1602 or Mpe_A2127 or Mpe_A2128 | -
(S)-2-methylbutanoyl-CoA:enzyme N6-(dihydrolipoyl)lysine S-(2-methylbutanoyl)transferase | dihydrolipoylprotein + 2-methylbutanoyl-CoA <=> CoA + [Dihydrolipoyllysine-residue (2-methylpropanoyl)transferase] S-(2-methylbutanoyl)dihydrolipoyllysine | intracellular | 2.3.1.168 | Mpe_A2010 or Mpe_A2126 or Mpe_A2524 | -
(S)-Methylmalonate semialdehyde:NAD+ oxidoreductase | H2O + NAD(+) + (S)-methylmalonate semialdehyde <=> 2 H(+) + NADH(2-) + methylmalonate(2-) | intracellular | 1.2.1.3 | Mpe_A0599 or Mpe_A2577 | -
3-Hydroxy-2-methylpropanoate:NAD+ oxidoreductase | 3-hydroxy-2-isobutyrate + NAD(+) <=> H(+) + NADH(2-) + (S)-methylmalonate semialdehyde | intracellular | 1.1.1.31, 1.1.1.35 | Mpe_A3763 or Mpe_B0561 or MetaCyc_GHBE_4460_MONOMER or MetaCyc_GHBE_3808_MONOMER | -
L-Alanine:3-oxopropanoate aminotransferase | L-alanine zwitterion + (S)-methylmalonate semialdehyde <=> (S)-3-aminoisobutyric acid zwitterion + pyruvate | intracellular | 2.6.1.18 | Mpe_A1898 | -
L-3-amino-isobutanoate:2-oxoglutarate aminotransferase | 2-oxoglutarate + (S)-3-aminoisobutyric acid zwitterion <=> L-glutamate + (S)-methylmalonate semialdehyde | intracellular | 2.6.1.22 | MetaCyc_GHBE_1933_MONOMER | -
L-Valine:2-oxoglutarate aminotransferase | 3-methyl-2-oxobutanoate + L-glutamate <=> L-valine zwitterion + 2-oxoglutarate | intracellular | 2.6.1.42, 2.6.1.6 | Mpe_A3552 or Mpe_A1540 or MetaCyc_GHBE_3597_MONOMER | -
L-Isoleucine:2-oxoglutarate aminotransferase | 2-oxoglutarate + L-isoleucine zwitterion <=> (S)-3-methyl-2-oxovalerate + L-glutamate | intracellular | 2.6.1.42, 2.6.1.67 | Mpe_A3552 or MetaCyc_GHBE_3597_MONOMER | -
L-Isoleucine:oxygen oxidoreductase (deaminating) | H2O + L-isoleucine zwitterion + dioxygen <=> NH4(+) + hydrogen peroxide + (S)-3-methyl-2-oxovalerate | intracellular | 1.4.3.2 | Mpe_A3552 | -
L-leucine:NAD+ oxidoreductase (deaminating) | H(+) + NADH(2-) + NH4(+) + 4-methyl-2-oxopentanoate <=> L-leucine zwitterion + H2O + NAD(+) | intracellular | 1.4.1.9 | Mpe_A3552 | -
L-Leucine:2-oxoglutarate aminotransferase | 4-methyl-2-oxopentanoate + L-glutamate <=> L-leucine zwitterion + 2-oxoglutarate | intracellular | 2.6.1.42, 2.6.1.6, 2.6.1.67 | Mpe_A3552 or MetaCyc_GHBE_3597_MONOMER | -
L-Valine:NAD+ oxidoreductase(deaminating) | H(+) + NADH(2-) + NH4(+) + 3-methyl-2-oxobutanoate <=> L-valine zwitterion + H2O + NAD(+) | intracellular | 1.4.1.23, 1.4.1.9 | Mpe_A1540 or Mpe_A3552 | -
(2S,3S)-3-Hydroxy-2-methylbutanoyl-CoA hydro-liase | H2O + 2-methylbut-2-enoyl-CoA <=> (2S,3S)-3-hydroxy-2-methylbutanoyl-CoA(4-) | intracellular | 4.2.1.17 | Mpe_A0597 | -
(R)-Methylmalonyl-CoA CoA-carbonylmutase | succinyl-CoA(5-) <=> (R)-methylmalonyl-CoA(5-) | intracellular | 5.4.99.2 | Mpe_A0903 or Mpe_A1014 or Mpe_B0538 or Mpe_B0541 | -
(S)-3-Hydroxyisobutyryl-CoA hydro-lyase | H2O + methacrylyl-CoA <=> (S)-3-hydroxyisobutyryl-CoA | intracellular | 4.2.1.17 | Mpe_A0597 | -
2-methylpropanoyl-CoA:(acceptor) 2,3-oxidoreductase | AH2 + methacrylyl-CoA <=> isobutyryl-CoA + an oxidized electron acceptor | intracellular | 1.3.8.1, 1.3.8.7, 1.3.99.-, 1.3.99.12 | Mpe_A1953 or Mpe_A1777 | -
(S)-2-methylbutanoyl-CoA:acceptor 2,3-oxidoreductase | AH2 + 2-methylbut-2-enoyl-CoA <=> 2-methylbutanoyl-CoA + an oxidized electron acceptor | intracellular | 1.3.8.1, 1.3.8.7, 1.3.99.12, 1.3.99.2, 1.3.99.3 | Mpe_A1953 or Mpe_A1777 | -

Genes: Mpe_A2010, Mpe_A2126, Mpe_A2524, Mpe_A2012, Mpe_A2013, Mpe_A0874, Mpe_A1600, Mpe_A1601, Mpe_A1602, Mpe_A2127, Mpe_A2128, Mpe_A1536, Mpe_A1776, Mpe_A1869, Mpe_A3367, Mpe_A3354, MetaCyc_GHBE_3393_MONOMER, Mpe_A1456, Mpe_A1457, Mpe_A0881, Mpe_A3358, MetaCyc_GHBE_3397_MONOMER, Mpe_A3356, Mpe_A3359, Mpe_A0597, Mpe_A3360, Mpe_A1953, Mpe_A3552, Mpe_A1540, MetaCyc_GHBE_3597_MONOMER, Mpe_A0416, Mpe_A0879, Mpe_A0903, Mpe_A1014, Mpe_B0538, Mpe_B0541, Mpe_A1016, Mpe_A1017, Mpe_A0599, Mpe_A2577, Mpe_A3524, Mpe_A3763, Mpe_B0561, MetaCyc_GHBE_4460_MONOMER, MetaCyc_GHBE_3808_MONOMER, Mpe_A1777, Mpe_A1898, MetaCyc_GHBE_1933_MONOMER

Subsystem: Valine, leucine and isoleucine degradation